Amino sugar and nucleotide sugar metabolism in Roseburia intestinalis (metagenomic species pangenome msp_0017)
Subsystem of Gut microbiome atlas model msp_0017, a genome-scale metabolic model of Roseburia intestinalis (metagenomic species pangenome msp_0017). It holds 31 reactions.
The model file names no subsystems; reactions are grouped by the subsystem or pathway that their identifiers have in BiGG, VMH, KEGG or MetaCyc, so a group may be only a fragment of its pathway.

1. Hexosaminidase (rxn00016), EC 3.2.1.52
   H2O + Chitobiose => 2 N-Acetyl-D-glucosamine  (cytosol)

2. ATP:N-acetyl-D-glucosamine 6-phosphotransferase (rxn00892), EC 2.7.1.59
   ATP + N-Acetyl-D-glucosamine => ADP + N-Acetyl-D-glucosamine 6-phosphate  (cytosol)

3. N-Acetyl-D-glucosamine-6-phosphate amidohydrolase (rxn01484), EC 3.5.1.25
   H2O + N-Acetyl-D-glucosamine 6-phosphate => Acetate + D-Glucosamine phosphate  (cytosol)

4. D-Glucosamine-6-phosphate ketol-isomerase(deaminating) (rxn00552), EC 3.5.99.6
   H2O + D-Glucosamine phosphate <=> NH3 + D-fructose-6-phosphate  (cytosol)

5. D-Glucosamine 1-phosphate 1,6-phosphomutase (rxn01485), EC 5.4.2.10, 5.4.2.2
   D-Glucosamine1-phosphate <=> D-Glucosamine phosphate  (cytosol)

6. N-Acetyl-D-glucosamine 6-phosphate 2-epimerase (rxn01506), EC 5.1.3.9
   N-Acetyl-D-glucosamine 6-phosphate <=> N-Acetylmannosamine 6-phosphate  (cytosol)

7. N-Acetylneuraminate 9-phosphate pyruvate-lyase (rxn03064), EC 2.5.1.56, 2.5.1.57
   H2O + Phosphoenolpyruvate + N-Acetylmannosamine 6-phosphate => Phosphate + H+ + N-Acetylneuraminate 9-phosphate  (cytosol)

8. Protein-N(pai)-phosphohistidine:sugar N(pai)-phosphotransferase (rxn06883), EC 2.7.1.69
   H+ + N-Acetyl-D-glucosamine + Protein N-pros-phosphohistidine => N-Acetyl-D-glucosamine 6-phosphate + Protein histidine  (cytosol)

9. Protein-N(pai)-phosphohistidine:sugar N(pai)-phosphotransferase (rxn14191), EC 2.7.1.69
   N-Acetylmuramate + Protein N-pros-phosphohistidine <=> Protein histidine + MurNAc 6-phosphate  (cytosol)

10. ATP:D-glucosamine phosphotransferase (rxn01439), EC 2.7.1.1, 2.7.1.8
   ATP + GLUM => ADP + D-Glucosamine phosphate  (cytosol)

11. CDPglucose 4,6-hydro-lyase (rxn01750), EC 4.2.1.45
   CDP-glucose => H2O + CDP-4-dehydro-6-deoxy-D-glucose  (cytosol)

12. CDP-4-dehydro-3,6-dideoxy-D-glucose:NAD+ 3-oxydoreductase (rxn02432), EC 1.17.1.1
   NADH + H+ + CDP-4-dehydro-6-deoxy-D-glucose => H2O + NAD + CDP-4-dehydro-3,6-dideoxy-D-glucose  (cytosol)

13. CDP-4-dehydro-3,6-dideoxy-D-glucose:NADP+ 3-oxydoreductase (rxn02433), EC 1.17.1.1
   NADPH + H+ + CDP-4-dehydro-6-deoxy-D-glucose => H2O + NADP + CDP-4-dehydro-3,6-dideoxy-D-glucose  (cytosol)

14. CTP:N-acylneuraminate cytidylyltransferase (rxn02943), EC 2.7.7.43
   CTP + NeuNGc => PPi + CMP-NeuNGc  (cytosol)

15. UDP-2-acetamido-4-amino-2,4,6-trideoxyglucose:2-oxoglutarate (rxn03122), EC 2.6.1.34
   2-Oxoglutarate + UDP-2-acetamido-4-amino-2,4,6-trideoxyglucose => L-Glutamate + UDP-2-acetamido-4-dehydro-2,6-dideoxyglucose  (cytosol)

16. Acetyl-CoA:D-glucosamine-1-phosphate N-acetyltransferase (rxn03638), EC 2.3.1.157, 2.3.1.4
   Acetyl-CoA + D-Glucosamine1-phosphate => CoA + H+ + N-Acetyl-D-glucosamine1-phosphate  (cytosol)

17. UTP:N-acetyl-alpha-D-glucosamine-1-phosphate uridylyltransferase (rxn00293), EC 2.7.7.23
   UTP + N-Acetyl-D-glucosamine1-phosphate <=> PPi + UDP-N-acetylglucosamine  (cytosol)

18. UDP-N-acetyl-D-glucosamine 4-epimerase (rxn00295), EC 5.1.3.7
   UDP-N-acetylglucosamine <=> UDP-N-acetyl-D-galactosamine  (cytosol)

19. UDP-N-acetyl-D-glucosamine 2-epimerase (rxn00297), EC 5.1.3.14
   UDP-N-acetylglucosamine <=> UDP-N-acetyl-D-mannosamine  (cytosol)

20. rxn01953, EC 3.1.4.-, 5.1.3.14
   H2O + UDP-N-acetyl-D-mannosamine => UDP + N-Acetyl-D-mannosamine  (cytosol)

21. N-Acetylneuraminate pyruvate-lyase (pyruvate-phosphorylating) (rxn01316), EC 2.5.1.56, 4.1.3.19
   H2O + Phosphoenolpyruvate + N-Acetyl-D-mannosamine => Phosphate + H+ + Neu5Ac  (cytosol)

22. CTP:N-acylneuraminate cytidylyltransferase (rxn00827), EC 2.7.7.43
   CTP + Neu5Ac => PPi + CMP-N-acetylneuraminate  (cytosol)

23. N-Acetylneuraminate pyruvate-lyase (rxn01322), EC 4.1.3.3
   Neu5Ac <=> Pyruvate + N-Acetyl-D-mannosamine  (cytosol)

24. UDP-N-acetyl-D-mannosamine:NAD+ 1-oxidoreductase (rxn02377), EC 1.1.1.-
   H2O + 2 NAD + UDP-N-acetyl-D-mannosamine => 2 NADH + 3 H+ + UDP-N-acetyl-D-mannosaminouronate  (cytosol)

25. Phosphoenolpyruvate:UDP-N-acetyl-D-glucosamine (rxn00461), EC 2.5.1.7
   UDP-N-acetylglucosamine + Phosphoenolpyruvate <=> Phosphate + H+ + UDP-N-acetylglucosamine enolpyruvate  (cytosol)

26. UDP-N-acetylmuramate:NADP+ oxidoreductase (rxn02284), EC 1.1.1.158
   NADH + H+ + UDP-N-acetylglucosamine enolpyruvate => NAD + UDP-MurNAc  (cytosol)

27. UDP-N-acetylmuramate:NADP+ oxidoreductase (rxn02285), EC 1.1.1.158
   NADPH + H+ + UDP-N-acetylglucosamine enolpyruvate => NADP + UDP-MurNAc  (cytosol)

28. rxn07473, EC 1.1.1.-
   NAD + UDPglucuronate <=> NADH + CO2 + UDP-L-Ara4O  (cytosol)

29. rxn07474, EC 2.6.1.-
   2-Oxoglutarate + UDP-L-Ara4N => L-Glutamate + UDP-L-Ara4O  (cytosol)

30. rxn07475, EC 2.1.2.-
   10-Formyltetrahydrofolate + UDP-L-Ara4N => H+ + Tetrahydrofolate + UDP-L-Ara4FN  (cytosol)

31. rxn07476, EC 2.7.8.-
   Undecaprenylphosphate + UDP-L-Ara4FN <=> UDP + Undecaprenyl phosphate alpha-L-Ara4FN  (cytosol)